ecoli_k12_genome (kshitijtandon/fisabio-gapseq-workshop): galactitol degradation
Organism: an organism or community that the file does not name
4 reactions and 8 genes.

- NAD + Galactitol 1-phosphate ⇌ NADH + L-Tagatose 6-phosphate in the cytosol. galactitol-1-phosphate:NAD+ oxidoreductase (EC 1.1.1.251), encoded by NP_416594.1.
- NAD + Galactitol 1-phosphate ⇌ H+ + NADH + D-Tagatose 6-phosphate in the cytosol. Galactitol-1-phosphate:NAD oxidoreductase (EC 1.1.1.251), encoded by NP_416594.1.
- ATP + D-Tagatose 6-phosphate → H+ + ADP + D-Tagatose 1,6-biphosphate in the cytosol. ATP:D-tagatose-6-phosphate 1-phosphotransferase (EC 2.7.1.11), encoded by NP_416237.3 or NP_416673.1 or NP_418351.1.
- D-Tagatose 1,6-biphosphate ⇌ Glycerone-phosphate + Glyceraldehyde3-phosphate in the cytosol. D-tagatose 1,6-bisphosphate D-glyceraldehyde-3-phosphate-lyase (glycerone-phosphate-forming) (EC 4.1.2.40), encoded by (NP_416598.1 or NP_417601.1) and (NP_416599.2 or NP_417606.1).

Genes: NP_416598.1, NP_417601.1, NP_416599.2, NP_417606.1, NP_416237.3, NP_416673.1, NP_418351.1, NP_416594.1